Cardiolipin Biosynthesis CL(i-12:0/i-21:0/i-16:0/a-13:0)[rac] (SMP0581445)

Organism: Bos taurus
Category: Metabolite Pathway / Metabolic
Propagated by homology from SMP0484607

Description:
Cardiolipin (CL) is an important component of the inner mitochondrial membrane where it constitutes about 20% of the total lipid composition. It is essential for the optimal function of numerous enzymes that are involved in mitochondrial energy metabolism (Wikipedia). Cardiolipin biosynthesis occurs mainly in the mitochondria, but there also exists an alternative synthesis route for CDP-diacylglycerol that takes place in the endoplasmic reticulum. This second route may supplement this pathway. All membrane-localized enzymes are coloured dark green in the image. First, dihydroxyacetone phosphate (or glycerone phosphate) from glycolysis is used by the cytosolic enzyme glycerol-3-phosphate dehydrogenase [NAD(+)] to synthesize sn-glycerol 3-phosphate. Second, the mitochondrial outer membrane enzyme glycerol-3-phosphate acyltransferase esterifies an acyl-group to the sn-1 position of sn-glycerol 3-phosphate to form 1-acyl-sn-glycerol 3-phosphate (lysophosphatidic acid or LPA). Third, the enzyme 1-acyl-sn-glycerol-3-phosphate acyltransferase converts LPA into phosphatidic acid (PA or 1,2-diacyl-sn-glycerol 3-phosphate) by esterifying an acyl-group to the sn-2 position of the glycerol backbone. PA is then transferred to the inner mitochondrial membrane to continue cardiolipin synthesis. Fourth, magnesium-dependent phosphatidate cytidylyltransferase catalyzes the conversion of PA into CDP-diacylglycerol. Fifth, CDP-diacylglycerol--glycerol-3-phosphate 3-phosphatidyltransferase synthesizes phosphatidylglycerophosphate (PGP). Sixth, phosphatidylglycerophosphatase and protein-tyrosine phosphatase dephosphorylates PGP to form phosphatidylglycerol (PG). Last, cardiolipin synthase catalyzes the synthesis of cardiolipin by transferring a phosphatidyl group from a second CDP-diacylglycerol to PG. It requires a divalent metal cation cofactor.

Reactions among these elements:
1. Dihydroxyacetone phosphate + NADH => Glycerol 3-phosphate + NAD; catalyst: Glycerol-3-phosphate dehydrogenase [NAD(+)], cytoplasmic (GPD1)
2. Isododecanoyl-CoA + Glycerol 3-phosphate => Coenzyme A + LysoPA(i-12:0/0:0); catalyst: Glycerol-3-phosphate acyltransferase
3. LysoPA(i-12:0/0:0) + Isoheneicosanoyl-CoA => PA(i-12:0/i-21:0) + Coenzyme A; catalyst: 1-Acyl-sn-glycerol-3-phosphate acyltransferase epsilon
4. Cytidine triphosphate + PA(i-12:0/i-21:0) => Pyrophosphate + CDP-DG(i-12:0/i-21:0); catalyst: Phosphatidate cytidylyltransferase 2
5. CDP-DG(i-12:0/i-21:0) + Glycerol 3-phosphate => PGP(i-12:0/i-21:0) + Cytidine monophosphate; catalyst: CDP-diacylglycerol--glycerol-3-phosphate 3-phosphatidyltransferase, mitochondrial

Proteins:
Glycerol-3-phosphate dehydrogenase [NAD(+)], cytoplasmic (GPD1, Q5EA88); Glycerol-3-phosphate dehydrogenase [NAD(+)], cytoplasmic (GPD1, Q2HJE6); Phosphatidate cytidylyltransferase 2 (CDS2, A0JNC1); CDP-diacylglycerol--glycerol-3-phosphate 3-phosphatidyltransferase, mitochondrial (PGS1, Q2KJ28); Glycerol-3-phosphate acyltransferase; 1-Acyl-sn-glycerol-3-phosphate acyltransferase epsilon; Phosphatidylglycerophosphatase and protein-tyrosine phosphatase 1; Cardiolipin synthase

Genes in the diagram:
GPAM, AGPAT4, PTPMT1, CRLS1

Metabolites:
CDP-DG(i-12:0/i-21:0); CDP-DG(i-16:0/a-13:0); Coenzyme A; Cytidine monophosphate; Cytidine triphosphate; Dihydroxyacetone phosphate; Glycerol 3-phosphate; Hydrogen Ion; Isododecanoyl-CoA; Isoheneicosanoyl-CoA; LysoPA(i-12:0/0:0); NAD; NADH; PA(i-12:0/i-21:0); PG(16:0/16:0); PGP(i-12:0/i-21:0); Phosphate; Pyrophosphate; Water

References:
PMID 16305752, PMID 16276094, PMID 19393038